SRR9219969.asm1 (Gibbons-Lab/2021_microbiome_course_data): Pyruvate metabolism
Organism: an organism or community that the file does not name
20 reactions and 43 genes.
The model file names no subsystems; reactions are grouped by the subsystem or pathway that their identifiers have in BiGG, VMH, KEGG or MetaCyc, so a group may be only a fragment of its pathway.

- Acetate + ATP ⇌ Acetyl-adenylate + Diphosphate in the cytosol. AADb, encoded by k141_128_69.
- Acetyl-adenylate + Coenzyme A ⇌ Acetyl-CoA + AMP in the cytosol. AADa, encoded by k141_128_69.
- Acetaldehyde + Coenzyme A + Nicotinamide adenine dinucleotide ⇌ Acetyl-CoA + H+ + Nicotinamide adenine dinucleotide - reduced in the cytosol. Acetaldehyde dehydrogenase (acetylating) (EC 1.2.1.10), encoded by k141_106_172 or k141_154_43 or k141_174_60 or k141_36_17.
- Acetyl-CoA + Phosphate ⇌ Acetyl phosphate + Coenzyme A in the cytosol. Phosphotransacetylase (EC 2.3.1.8), encoded by k141_106_175 or k141_106_180 or k141_106_45.
- Acetate + ATP ⇌ Acetyl phosphate + ADP in the cytosol. Acetate kinase (EC 2.7.2.1, 2.7.2.15), encoded by k141_106_44 or k141_154_147 or k141_167_49.
- Acetate + Succinyl-CoA ⇌ Acetyl-CoA + Succinate in the cytosol. Succinyl-CoA:acetate CoA transferase (EC 2.8.3.18), encoded by k141_73_81.
- Hydroxy ethyl Thiamin diphosphate + Lipoamide ⇌ S-Acetyldihydrolipoamide + Thiamine diphosphate in the cytosol. 2-alpha-Hydroxyethylthiamine diphosphate lipoamide, encoded by k141_48_27.
- Acetate + ATP + Coenzyme A → Acetyl-CoA + AMP + Diphosphate in the cytosol. Acetyl-CoA synthetase (EC 6.2.1.1), encoded by k141_128_69 or k141_130_44.
- L-Lactaldehyde + Nicotinamide adenine dinucleotide ⇌ H+ + Methylglyoxal + Nicotinamide adenine dinucleotide - reduced in the cytosol. Alcohol dehydrogenase (L-lactaldehyde) (EC 1.1.1.21, 1.1.1.6, 1.1.1.78), encoded by k141_135_32 or k141_36_12.
- Acetol cytosol + H+ + Nicotinamide adenine dinucleotide phosphate - reduced → (S)-Propane-1,2-diol + Nicotinamide adenine dinucleotide phosphate in the cytosol. Aldose reductase (acetol), encoded by k141_154_44 or k141_35_102.
- Flavin adenine dinucleotide oxidized + L-Malate → Flavin adenine dinucleotide reduced + Oxaloacetate in the cytosol. (S)-Malate:(acceptor) oxidoreductase (EC 1.1.5.4), encoded by k141_61_162.
- H+ + Oxaloacetate → CO2 + Pyruvate in the cytosol. Oxaloacetate decarboxylase (EC 1.1.1.38, 1.1.1.40, 4.1.1.3), encoded by k141_106_180 or k141_167_48.
- D-Lactate + Nicotinamide adenine dinucleotide ⇌ H+ + Nicotinamide adenine dinucleotide - reduced + Pyruvate in the cytosol. D-lactate dehydrogenase (EC 1.1.1.28), encoded by k141_154_7 or k141_56_13 or k141_61_81.
- Coenzyme A + Pyruvate → Acetyl-CoA + Formate in the cytosol. Pyruvate formate lyase (EC 2.3.1.54), encoded by k141_130_38 or k141_25_20 or k141_57_31 or (k141_130_38 and k141_57_32) or (k141_154_146 and k141_57_32) or (k141_25_20 and k141_25_21) or (k141_25_20 and k141_57_154) or (k141_57_154 and k141_57_155) or (k141_57_31 and k141_57_32) or (k141_130_38 and k141_57_31 and k141_57_32).
- Coenzyme A + Flavodoxin (oxidized) - obsolete + H+ + Pyruvate → Acetyl-CoA + CO2 + Flavodoxin (reduced) - obsolete in the cytosol. Pyruvate flavodoxin oxidoreductase (EC 1.2.7.-, 1.2.7.1), encoded by (k141_160_107 and k141_56_10) or (k141_56_10 and k141_73_59).
- Reduced glutathione + D-Lactaldehyde + Nicotinamide adenine dinucleotide ⇌ H+ + (R)-S-Lactoylglutathione + Nicotinamide adenine dinucleotide - reduced in the cytosol. D-Lactaldehyde NAD+ oxidoreductase (glutathione-formylating), encoded by k141_36_12.
- 2 Ferricytochrome c C42H52FeN8O6S2 + L-Lactate → 2 Ferrocytochrome c C42H53FeN8O6S2 + Pyruvate in the cytosol. L LACD, encoded by k141_58_12.
- ATP [cytosol] + H2O [cytosol] + Sodium [cytosol] → ADP [cytosol] + H+ [cytosol] + Sodium [extracellular space] + Phosphate [cytosol]. Sodium transport out via ABC system (EC 3.6.3.15, 3.6.3.7), encoded by k141_86_43.
- Acetaldehyde + H+ + Nicotinamide adenine dinucleotide - reduced ⇌ Ethanol + Nicotinamide adenine dinucleotide in the cytosol. Alcohol dehydrogenase  reverse rxn  acetaldehyde   ethanol (EC 1.1.1.1, 1.1.1.71), encoded by k141_128_88 or k141_130_4 or k141_144_55 or k141_154_273 or k141_23_3 or k141_36_12 or k141_36_42.
- Ethanol + Nicotinamide adenine dinucleotide ⇌ Acetaldehyde + H+ + Nicotinamide adenine dinucleotide - reduced in the cytosol. Alcohol dehydrogenase (ethanol) (EC 1.1.1.1, 1.1.1.71), encoded by k141_106_170 or k141_144_55 or k141_174_60 or k141_23_3 or k141_35_102 or k141_36_12.